# Pinene, camphor and geraniol degradation - Marinobacter sp. CP1
KEGG pathway mari00907
Organism: Marinobacter sp. CP1 (Prokaryotes > Bacteria > other Gammaproteobacteria > Marinobacter)
Projected from a reference pathway through KEGG orthologs, so not all of it need apply to this organism.
Only part of this genome's gene assignments is listed here.
Class: Metabolism > Metabolism of terpenoids and polyketides

Reactions:
* Geranoyl-CoA => 3-(4-Methylpent-3-en-1-yl)pent-2-enedioyl-CoA. ATP + Geranoyl-CoA + HCO3- <=> ADP + Orthophosphate + 3-(4-Methylpent-3-en-1-yl)pent-2-enedioyl-CoA (R03494, EC 6.4.1.5). Catalysed by geranyl-CoA carboxylase alpha subunit: ACP86_03040; geranyl-CoA carboxylase beta subunit: ACP86_03025.
* 3-(4-Methylpent-3-en-1-yl)pent-2-enedioyl-CoA => 3-Hydroxy-3-(4-methylpent-3-en-1-yl)glutaryl-CoA. 3-Hydroxy-3-(4-methylpent-3-en-1-yl)glutaryl-CoA <=> 3-(4-Methylpent-3-en-1-yl)pent-2-enedioyl-CoA + H2O (R03493, EC 4.2.1.57). Catalysed by isohexenylglutaconyl-CoA hydratase: ACP86_03035.
* 3-Hydroxy-3-(4-methylpent-3-en-1-yl)glutaryl-CoA => 7-Methyl-3-oxo-6-octenoyl-CoA. 3-Hydroxy-3-(4-methylpent-3-en-1-yl)glutaryl-CoA <=> 7-Methyl-3-oxo-6-octenoyl-CoA + Acetate (R08090, EC 4.1.3.4). Catalysed by hydroxymethylglutaryl-CoA lyase: ACP86_15975.
* 7-Methyl-3-oxo-6-octenoyl-CoA => 5-Methylhex-4-enoyl-CoA. 7-Methyl-3-oxo-6-octenoyl-CoA + CoA <=> 5-Methylhex-4-enoyl-CoA + Acetyl-CoA (R08091, EC 2.3.1.16). Catalysed by acetyl-CoA acyltransferase: fadA (ACP86_18575).
* (2E)-5-Methylhexa-2,4-dienoyl-CoA => 3-Hydroxy-5-methylhex-4-enoyl-CoA. (2E)-5-Methylhexa-2,4-dienoyl-CoA + H2O <=> 3-Hydroxy-5-methylhex-4-enoyl-CoA (R08093, EC 4.2.1.17). Catalysed by enoyl-CoA hydratase: ACP86_11285, ACP86_20295; 3-hydroxyacyl-CoA dehydrogenase / enoyl-CoA hydratase / 3-hydroxybutyryl-CoA epimerase: ACP86_17150; 3-hydroxyacyl-CoA dehydrogenase / enoyl-CoA hydratase / 3-hydroxybutyryl-CoA epimerase / enoyl-CoA isomerase: fadB (ACP86_18570).
* 3-Hydroxy-5-methylhex-4-enoyl-CoA => 5-Methyl-3-oxo-4-hexenoyl-CoA. 3-Hydroxy-5-methylhex-4-enoyl-CoA + NAD+ <=> 5-Methyl-3-oxo-4-hexenoyl-CoA + NADH + H+ (R08094, EC 1.1.1.35). Catalysed by 3-hydroxyacyl-CoA dehydrogenase / enoyl-CoA hydratase / 3-hydroxybutyryl-CoA epimerase: ACP86_17150; 3-hydroxyacyl-CoA dehydrogenase / enoyl-CoA hydratase / 3-hydroxybutyryl-CoA epimerase / enoyl-CoA isomerase: fadB.
* 5-Methyl-3-oxo-4-hexenoyl-CoA => 3-Methylcrotonyl-CoA. 5-Methyl-3-oxo-4-hexenoyl-CoA + CoA <=> 3-Methylcrotonyl-CoA + Acetyl-CoA (R08095, EC 2.3.1.16). Catalysed by acetyl-CoA acyltransferase: fadA.
* cis-2-Methyl-5-isopropylhexa-2,5-dienoyl-CoA => 3-Hydroxy-2,6-dimethyl-5-methylene-heptanoyl-CoA. cis-2-Methyl-5-isopropylhexa-2,5-dienoyl-CoA + H2O <=> 3-Hydroxy-2,6-dimethyl-5-methylene-heptanoyl-CoA (R06411, EC 4.2.1.17). Catalysed by enoyl-CoA hydratase: ACP86_11285, ACP86_20295; 3-hydroxyacyl-CoA dehydrogenase / enoyl-CoA hydratase / 3-hydroxybutyryl-CoA epimerase: ACP86_17150; 3-hydroxyacyl-CoA dehydrogenase / enoyl-CoA hydratase / 3-hydroxybutyryl-CoA epimerase / enoyl-CoA isomerase: fadB.
* trans-2-Methyl-5-isopropylhexa-2,5-dienoyl-CoA => 3-Hydroxy-2,6-dimethyl-5-methylene-heptanoyl-CoA. trans-2-Methyl-5-isopropylhexa-2,5-dienoyl-CoA + H2O <=> 3-Hydroxy-2,6-dimethyl-5-methylene-heptanoyl-CoA (R06412, EC 4.2.1.17). Catalysed by enoyl-CoA hydratase: ACP86_11285, ACP86_20295; 3-hydroxyacyl-CoA dehydrogenase / enoyl-CoA hydratase / 3-hydroxybutyryl-CoA epimerase: ACP86_17150; 3-hydroxyacyl-CoA dehydrogenase / enoyl-CoA hydratase / 3-hydroxybutyryl-CoA epimerase / enoyl-CoA isomerase: fadB.
* Links (R)-(+)-Citronellal and Citronellate. (R)-(+)-Citronellal + NAD+ + H2O <=> Citronellate + NADH + H+ (R08087, EC 1.2.1.-). Catalysed by citronellol/citronellal dehydrogenase: ACP86_03020.
* Links (S)-(-)-Citronellal and Citronellate. (S)-(-)-Citronellal + NAD+ + H2O <=> Citronellate + NADH + H+ (R08096, EC 1.2.1.-). Catalysed by citronellol/citronellal dehydrogenase: ACP86_03020.
* Links beta-Citronellol and (R)-(+)-Citronellal. beta-Citronellol + NAD+ <=> (R)-(+)-Citronellal + NADH + H+ (R10125, EC 1.1.1.-). Catalysed by citronellol/citronellal dehydrogenase: ACP86_03020.
* Links (-)-Citronellol and (S)-(-)-Citronellal. (-)-Citronellol + NAD+ <=> (S)-(-)-Citronellal + NADH + H+ (R10126, EC 1.1.1.-). Catalysed by citronellol/citronellal dehydrogenase: ACP86_03020.
